L-cysteine biosynthesis IX (Trichomonas vaginalis) in an organism or community that the file does not name
Subsystem of filtered-Reactions.tbl (DriesClose/Validation-PaRMMoSaHN), a genome-scale metabolic model of an organism or community that the file does not name. It holds 3 reactions and 3 genes.

- O-Acetyl-L-serine + H2S -> Acetate + L-Cysteine in the cytosol. O3-acetyl-L-serine:hydrogen-sulfide 2-amino-2-carboxyethyltransferase (EC 2.5.1.47), encoded by MAHDIM_02975 or MAHDIM_04660.
- 2-Oxoglutarate + phosphoserine <-> L-Glutamate + 3-Phosphonooxypyruvate in the cytosol. 3-Phosphoserine:2-oxoglutarate aminotransferase (EC 2.6.1.52), encoded by MAHDIM_03515.
- 2-Oxoglutarate + 4-(Phosphonooxy)-threonine <-> L-Glutamate + 2-Oxo-3-hydroxy-4-phosphobutanoate in the cytosol. O-Phospho-4-hydroxy-L-threonine:2-oxoglutarate aminotransferase (EC 2.6.1.52), encoded by MAHDIM_03515.

Genes: MAHDIM_02975, MAHDIM_04660, MAHDIM_03515